One subsystem of bin61.mdl (vicru93/Community-scale-metabolic-modelling-in-AD), a genome-scale metabolic model of an organism or community that the file does not name: 3 reactions and 2 genes.
The model file names no subsystems; reactions are grouped by the subsystem or pathway that their identifiers have in BiGG, VMH, KEGG or MetaCyc, so a group may be only a fragment of its pathway.

- ATP + ACP + hexadecenoate => PPi + AMP + 2 H+ + Hexadecenoyl-ACP in the cytosol. acyl-[acyl-carrier-protein] synthetase  (n-C16:1) (EC 6.2.1.20), encoded by bin61.fa_assembly.RAST.CDS.1341 and bin61.fa_assembly.RAST.CDS.1341_mRNA.
- ATP + ddca + ACP => PPi + AMP + H+ + Dodecanoyl-ACP in the cytosol. laurate-[acyl-carrier-protein] ligase (EC 6.2.1.20), encoded by bin61.fa_assembly.RAST.CDS.1341 and bin61.fa_assembly.RAST.CDS.1341_mRNA.
- ATP + ACP + tetradecenoate => PPi + AMP + 2 H+ + Tetradecenoyl-ACP in the cytosol. acyl-[acyl-carrier-protein] synthetase  (n-C14:1) (EC 6.2.1.20), encoded by bin61.fa_assembly.RAST.CDS.1341 and bin61.fa_assembly.RAST.CDS.1341_mRNA.

Subsystem: Cell Envelope Biosynthesis